Cardiolipin Biosynthesis CL(12:0/13:0/a-13:0/16:0) (SMP0264056)

Organism: Mus musculus
Category: Metabolite Pathway / Metabolic

Description:
Cardiolipin (CL) is an important component of the inner mitochondrial membrane where it constitutes about 20% of the total lipid composition. It is essential for the optimal function of numerous enzymes that are involved in mitochondrial energy metabolism (Wikipedia). Cardiolipin biosynthesis occurs mainly in the mitochondria, but there also exists an alternative synthesis route for CDP-diacylglycerol that takes place in the endoplasmic reticulum. This second route may supplement this pathway. All membrane-localized enzymes are coloured dark green in the image. First, dihydroxyacetone phosphate (or glycerone phosphate) from glycolysis is used by the cytosolic enzyme glycerol-3-phosphate dehydrogenase [NAD(+)] to synthesize sn-glycerol 3-phosphate. Second, the mitochondrial outer membrane enzyme glycerol-3-phosphate acyltransferase esterifies an acyl-group to the sn-1 position of sn-glycerol 3-phosphate to form 1-acyl-sn-glycerol 3-phosphate (lysophosphatidic acid or LPA). Third, the enzyme 1-acyl-sn-glycerol-3-phosphate acyltransferase converts LPA into phosphatidic acid (PA or 1,2-diacyl-sn-glycerol 3-phosphate) by esterifying an acyl-group to the sn-2 position of the glycerol backbone. PA is then transferred to the inner mitochondrial membrane to continue cardiolipin synthesis. Fourth, magnesium-dependent phosphatidate cytidylyltransferase catalyzes the conversion of PA into CDP-diacylglycerol. Fifth, CDP-diacylglycerol--glycerol-3-phosphate 3-phosphatidyltransferase synthesizes phosphatidylglycerophosphate (PGP). Sixth, phosphatidylglycerophosphatase and protein-tyrosine phosphatase dephosphorylates PGP to form phosphatidylglycerol (PG). Last, cardiolipin synthase catalyzes the synthesis of cardiolipin by transferring a phosphatidyl group from a second CDP-diacylglycerol to PG. It requires a divalent metal cation cofactor.

References:
PMID 3027100, PMID 3755721, PMID 3015943, PMID 1721057, PMID 16682971, PMID 16141072